HOT1A3_2OrMore_nogap_model_SEED_model (wosnat/HOT1A3-model): Histidine metabolism
Organism: an organism or community that the file does not name
16 reactions and 16 genes.
The model file names no subsystems; reactions are grouped by the subsystem or pathway that their identifiers have in BiGG, VMH, KEGG or MetaCyc, so a group may be only a fragment of its pathway.

reaction | equation | compartment | EC | gene rule | PMID
5-Amino-2-oxopentanoate:2-oxoglutarate aminotransferase | 2-Oxoglutarate + L-histidinol-phosphate <=> L-Glutamate + imidazole acetol-phosphate | cytosol_0 | 2.6.1.9 | ACZ81_RS11420 or ACZ81_RS12715 or ACZ81_RS16165 | -
N-Formimino-L-glutamate formiminohydrolase | L-Glutamate + Formamide => H2O + N-Formimino-L-glutamate | cytosol_0 | 3.5.3.8 | ACZ81_RS04155 | -
1 5 phospho D ribosyl ATP diphosphate phospho alpha D ribosyl transferase | ATP + PRPP => PPi + H+ + Phosphoribosyl-ATP | cytosol_0 | 2.4.2.17 | ACZ81_RS12705 | -
Phosphoribosyl-ATP pyrophosphohydrolase | H2O + Phosphoribosyl-ATP => PPi + 2 H+ + Phosphoribosyl-AMP | cytosol_0 | 3.6.1.31 | ACZ81_RS12740 | -
1-(5-phospho-D-ribosyl)-AMP 1,6-hydrolase | H2O + Phosphoribosyl-AMP <=> phosphoribosylformiminoaicar-phosphate | cytosol_0 | 3.5.4.19 | ACZ81_RS12740 | -
N 5 Phospho D ribosylformimino 5 amino 1 5 phospho D ribosyl 4 imidazolecarboxamide ketol isomerase | H+ + phosphoribosylformiminoaicar-phosphate <=> phosphoribulosylformimino-AICAR-phosphate | cytosol_0 | 5.3.1.16 | ACZ81_RS12730 | -
Imidazole-glycerol-3-phosphate synthase | L-Glutamine + phosphoribulosylformimino-AICAR-phosphate => L-Glutamate + 2 H+ + D-erythro-imidazol-glycerol-phosphate + AICAR | cytosol_0 | 2.4.2.-, 4.1.3.-, 4.3.2.10 | ACZ81_RS12735 or ACZ81_RS12725 | -
D-erythro-1-(Imidazol-4-yl)glycerol 3-phosphate hydro-lyase | D-erythro-imidazol-glycerol-phosphate => H2O + imidazole acetol-phosphate | cytosol_0 | 4.2.1.19 | ACZ81_RS12720 | -
L-Histidinol-phosphate phosphohydrolase | H2O + L-histidinol-phosphate => Phosphate + L-Histidinol | cytosol_0 | 3.1.3.15 | ACZ81_RS12720 | -
L-Histidinol:NAD+ oxidoreductase | NAD + L-Histidinol <=> NADH + H+ + L-Histidinal | cytosol_0 | 1.1.1.23 | ACZ81_RS12710 | -
L-Histidinal:NAD+ oxidoreductase | H2O + NAD + L-Histidinal => NADH + 2 H+ + L-Histidine | cytosol_0 | 1.1.1.23 | ACZ81_RS12710 | -
L histidine ammonia lyase urocanate forming | L-Histidine => NH3 + Urocanate | cytosol_0 | 4.3.1.3 | ACZ81_RS04175 | -
4,5-Dihydro-4-oxo-5-imidazolepropanoate hydro-lyase | H+ + 4-Imidazolone-5-propanoate <=> H2O + Urocanate | cytosol_0 | 4.2.1.49 | ACZ81_RS04170 | -
4-imidazolone-5-propanoate amidohydrolase | H2O + H+ + 4-Imidazolone-5-propanoate => N-Formimino-L-glutamate | cytosol_0 | 3.5.2.7 | ACZ81_RS04160 | -
N-Formyl-L-aspartate amidohydrolase | H2O + N-Formyl-L-aspartate <=> L-Aspartate + Formate | cytosol_0 | 3.5.1.15, 3.5.1.8 | ACZ81_RS14715 | -
Imidazole acetaldehyde:NAD+ oxidoreductase | H2O + NAD + Imidazole acetaldehyde => NADH + 2 H+ + 4-Imidazoleacetate | cytosol_0 | 1.2.1.3 | ACZ81_RS02375 | -

Genes: ACZ81_RS11420, ACZ81_RS12715, ACZ81_RS16165, ACZ81_RS04175, ACZ81_RS12705, ACZ81_RS12720, ACZ81_RS12710, ACZ81_RS12740, ACZ81_RS12730, ACZ81_RS04160, ACZ81_RS14715, ACZ81_RS12735, ACZ81_RS12725, ACZ81_RS02375, ACZ81_RS04155, ACZ81_RS04170